Metabolic pathways - Aliivibrio fischeri MJ11 (part 4 of 8)
KEGG pathway vfm01100
Organism: Aliivibrio fischeri MJ11 (Prokaryotes > Bacteria > other Gammaproteobacteria > Aliivibrio)
Derived from the reference map by orthology, which does not show that the pathway is active here.

Histidine degradation, histidine => N-formiminoglutamate => glutamate (module M00045, complete in this genome):
Step 2: Urocanate <=> 4-Imidazolone-5-propanoate. 4-Imidazolone-5-propanoate <=> Urocanate + H2O (R02914, EC 4.2.1.49). Catalysed by urocanate hydratase: hutU (VFMJ11_A0501).
Step 3: 4-Imidazolone-5-propanoate <=> N-Formimino-L-glutamate. 4-Imidazolone-5-propanoate + H2O <=> N-Formimino-L-glutamate (R02288, EC 3.5.2.7). Catalysed by imidazolonepropionase: hutI (VFMJ11_A0503).
Step 4: N-Formimino-L-glutamate <=> N-Formyl-L-glutamate. Reaction R02286. No gene is listed for this step.
Step 5: N-Formyl-L-glutamate <=> L-Glutamate. Reaction R00525. No gene is listed for this step.
Alternative to steps 4-5: N-Formimino-L-glutamate <=> L-Glutamate. N-Formimino-L-glutamate + H2O <=> L-Glutamate + Formamide (R02285, EC 3.5.3.8). Catalysed by formiminoglutamase: hutG (VFMJ11_A0502).

Entner-Doudoroff pathway, glucose-6P => glyceraldehyde-3P + pyruvate (module M00008, complete in this genome):
Step 1: beta-D-Glucose 6-phosphate <=> D-Glucono-1,5-lactone 6-phosphate. Reaction R02736 (zwf), as in step 1 of module M00004.
Step 2: D-Glucono-1,5-lactone 6-phosphate <=> 6-Phospho-D-gluconate. Reaction R02035 (pgl), as in step 2 of module M00004.
Step 3: 6-Phospho-D-gluconate <=> 2-Dehydro-3-deoxy-6-phospho-D-gluconate. 6-Phospho-D-gluconate <=> 2-Dehydro-3-deoxy-6-phospho-D-gluconate + H2O (R02036, EC 4.2.1.12). Catalysed by phosphogluconate dehydratase: edd (VFMJ11_A1080).
Step 4: 2-Dehydro-3-deoxy-6-phospho-D-gluconate <=> D-Glyceraldehyde 3-phosphate + Pyruvate (R05605, EC 4.1.2.14). Catalysed by 2-dehydro-3-deoxyphosphogluconate aldolase / (4S)-4-hydroxy-2-oxoglutarate aldolase: VFMJ11_0088, VFMJ11_A1082, VFMJ11_A1106.

Assimilatory sulfate reduction, sulfate => H2S (module M00176, complete in this genome):
Step 1: Sulfate <=> Adenylyl sulfate. ATP + Sulfate <=> Diphosphate + Adenylyl sulfate (R00529, EC 2.7.7.4). Catalysed by sulfate adenylyltransferase subunit 1: VFMJ11_0308; sulfate adenylyltransferase subunit 2: VFMJ11_0307.
Step 2: Adenylyl sulfate <=> 3'-Phosphoadenylyl sulfate. ATP + Adenylyl sulfate <=> ADP + 3'-Phosphoadenylyl sulfate (R00509, EC 2.7.1.25). Catalysed by adenylylsulfate kinase: cysC (VFMJ11_0310).
Step 3: 3'-Phosphoadenylyl sulfate <=> Sulfite. Thioredoxin + 3'-Phosphoadenylyl sulfate <=> Thioredoxin disulfide + Sulfite + Adenosine 3',5'-bisphosphate (R02021, EC 1.8.4.8). Catalysed by phosphoadenosine phosphosulfate reductase: cysH (VFMJ11_0299).
Step 4: Sulfite <=> Hydrogen sulfide. Hydrogen sulfide + 3 NADP+ + 3 H2O <=> Sulfite + 3 NADPH + 3 H+ (R00858, EC 1.8.1.2). Catalysed by sulfite reductase (NADPH) flavoprotein alpha-component: VFMJ11_0297; sulfite reductase (NADPH) hemoprotein beta-component: cysI (VFMJ11_0298).

Glycine cleavage system (module M00621, complete in this genome):
Step 1: Glycine + Lipoylprotein <=> [Protein]-S8-aminomethyldihydrolipoyllysine + CO2 (R03425, EC 1.4.4.2). Catalysed by glycine cleavage system P protein (glycine dehydrogenase): gcvP (VFMJ11_A0790).
Step 2: [Protein]-S8-aminomethyldihydrolipoyllysine + Tetrahydrofolate <=> Dihydrolipoylprotein + 5,10-Methylenetetrahydrofolate + Ammonia (R04125, EC 2.1.2.10). Catalysed by glycine cleavage system T protein (aminomethyltransferase): gcvT (VFMJ11_A0787).
Step 3: Dihydrolipoylprotein <=> Lipoylprotein. Dihydrolipoylprotein + NAD+ <=> Lipoylprotein + NADH + H+ (R03815, EC 1.8.1.4). Catalysed by dihydrolipoyl dehydrogenase: lpdA, VFMJ11_2413.
Step 4: From the substrate of step 2: Glycine + Tetrahydrofolate <=> Ammonia + 5,10-Methylenetetrahydrofolate. Glycine + Tetrahydrofolate + NAD+ <=> 5,10-Methylenetetrahydrofolate + Ammonia + CO2 + NADH + H+ (R01221, EC 1.4.1.27). Catalysed by glycine cleavage system P protein (glycine dehydrogenase): gcvP; dihydrolipoyl dehydrogenase: lpdA, VFMJ11_2413; glycine cleavage system T protein (aminomethyltransferase): gcvT; glycine cleavage system H protein: gcvH (VFMJ11_A0789).

Galactose degradation, Leloir pathway, galactose => alpha-D-glucose-1P (module M00632, complete in this genome):
Step 1: D-Galactose <=> alpha-D-Galactose (R10619, EC 5.1.3.3). Catalysed by aldose 1-epimerase: galM (VFMJ11_A0393).
Step 2: alpha-D-Galactose <=> alpha-D-Galactose 1-phosphate. ATP + alpha-D-Galactose <=> ADP + alpha-D-Galactose 1-phosphate (R01092, EC 2.7.1.6). Catalysed by galactokinase: galK (VFMJ11_A0392).
Step 3: alpha-D-Galactose 1-phosphate + UDP-glucose <=> UDP-alpha-D-galactose + D-Glucose 1-phosphate. UDP-glucose + alpha-D-Galactose 1-phosphate <=> D-Glucose 1-phosphate + UDP-alpha-D-galactose (R00955, EC 2.7.7.12). Catalysed by UDPglucose--hexose-1-phosphate uridylyltransferase: galT (VFMJ11_A0391).
Step 4: UDP-alpha-D-galactose <=> UDP-glucose. UDP-glucose <=> UDP-alpha-D-galactose (R00291, EC 5.1.3.2). Catalysed by UDP-glucose 4-epimerase: galE_2 (VFMJ11_0192), galE_1 (VFMJ11_A0390).

Dissimilatory nitrate reduction, nitrate => ammonia (module M00530, complete in this genome):
Step 1: Nitrate <=> Nitrite. Nitrite + Acceptor + H2O <=> Nitrate + Reduced acceptor (R00798, EC 1.7.99.-). Catalysed by nitrate reductase (cytochrome): napA (VFMJ11_2039); nitrate reductase (cytochrome), electron transfer subunit: napB (VFMJ11_2038). Alternatively: 2 Ferrocytochrome + Nitrate <=> 2 Ferricytochrome + Nitrite + H2O (R03071, EC 1.9.6.1). Catalysed by nitrate reductase (cytochrome): napA.
Step 2: Nitrite <=> Ammonia. Ammonia + 3 NAD+ + 2 H2O <=> Nitrite + 3 NADH + 3 H+ (R00787, EC 1.7.1.15). Catalysed by nitrite reductase (NADH) large subunit: nirB (VFMJ11_0812); nitrite reductase (NADH) small subunit: nirD (VFMJ11_0811). Alternatively: Ammonia + 2 H2O + 6 Ferricytochrome c <=> Nitrite + 6 Ferrocytochrome c + 6 H+ (R05712, EC 1.7.2.2). Catalysed by nitrite reductase (cytochrome c-552): nrfA (VFMJ11_1649).

Leucine biosynthesis, 2-oxoisovalerate => 2-oxoisocaproate (module M00432, complete in this genome):
Step 1: 3-Methyl-2-oxobutanoic acid + Acetyl-CoA <=> alpha-Isopropylmalate. alpha-Isopropylmalate + CoA <=> Acetyl-CoA + 3-Methyl-2-oxobutanoic acid + H2O (R01213, EC 2.3.3.13). Catalysed by 2-isopropylmalate synthase: leuA (VFMJ11_0283).
Step 2: alpha-Isopropylmalate => (2R,3S)-3-Isopropylmalate. alpha-Isopropylmalate <=> 2-Isopropylmaleate + H2O (R03968, EC 4.2.1.33). Catalysed by 3-isopropylmalate/(R)-2-methylmalate dehydratase large subunit: leuC (VFMJ11_0281); 3-isopropylmalate/(R)-2-methylmalate dehydratase small subunit: leuD (VFMJ11_0280). Then: (2R,3S)-3-Isopropylmalate <=> 2-Isopropylmaleate + H2O (R04001, EC 4.2.1.33). Catalysed by 3-isopropylmalate/(R)-2-methylmalate dehydratase large subunit: leuC; 3-isopropylmalate/(R)-2-methylmalate dehydratase small subunit: leuD.
Step 3: (2R,3S)-3-Isopropylmalate <=> 4-Methyl-2-oxopentanoate. (2R,3S)-3-Isopropylmalate + NAD+ <=> (2S)-2-Isopropyl-3-oxosuccinate + NADH + H+ (R04426, EC 1.1.1.85). Catalysed by 3-isopropylmalate dehydrogenase: leuB (VFMJ11_0282). Then: 4-Methyl-2-oxopentanoate + CO2 <=> (2S)-2-Isopropyl-3-oxosuccinate (R01652). Non-enzymatic.

Fatty acid biosynthesis, initiation (module M00082, complete in this genome):
Step 1: Acetyl-CoA <=> Malonyl-CoA. ATP + Acetyl-CoA + HCO3- <=> ADP + Orthophosphate + Malonyl-CoA (R00742, EC 6.4.1.2). Catalysed by acetyl-CoA carboxylase, biotin carboxylase subunit: accC (VFMJ11_2506); acetyl-CoA carboxylase carboxyl transferase subunit alpha: accA (VFMJ11_2080); acetyl-CoA carboxylase carboxyl transferase subunit beta: accD (VFMJ11_1820); acetyl-CoA carboxylase biotin carboxyl carrier protein: accB (VFMJ11_2505).
Step 2: Malonyl-CoA <=> Malonyl-[acyl-carrier protein]. Malonyl-CoA + Acyl-carrier protein <=> CoA + Malonyl-[acyl-carrier protein] (R01626, EC 2.3.1.39). Catalysed by [acyl-carrier-protein] S-malonyltransferase: fabD (VFMJ11_1868).
Step 3: From the substrate of step 1: Acetyl-CoA <=> Acetyl-[acyl-carrier protein]. Reaction R01624. No gene is listed for this step.
Step 4: Acetyl-[acyl-carrier protein] + Malonyl-[acyl-carrier protein] <=> Acetoacetyl-[acp]. Reaction R04355 (VFMJ11_0895, VFMJ11_1826, VFMJ11_0898, fabF), as in step 1 of module M00083.
Alternative to steps 3-4: Acetyl-CoA + Malonyl-[acyl-carrier protein] <=> Acetoacetyl-[acp]. Acetyl-CoA + Malonyl-[acyl-carrier protein] <=> Acetoacetyl-[acp] + CoA + CO2 (R10707, EC 2.3.1.180). Catalysed by 3-oxoacyl-[acyl-carrier-protein] synthase III: VFMJ11_1869.

dTDP-L-Rha biosynthesis, Glc-1P => dTDP-L-Rha (module M00793, complete in this genome):
Step 1: D-Glucose 1-phosphate <=> dTDP-glucose. dTTP + D-Glucose 1-phosphate <=> Diphosphate + dTDP-glucose (R02328, EC 2.7.7.24). Catalysed by glucose-1-phosphate thymidylyltransferase: rfbA (VFMJ11_0158).
Step 2: dTDP-glucose <=> dTDP-4-oxo-6-deoxy-D-glucose. dTDP-glucose <=> dTDP-4-oxo-6-deoxy-D-glucose + H2O (R06513, EC 4.2.1.46). Catalysed by dTDP-glucose 4,6-dehydratase: rfbB (VFMJ11_0157).
Step 3: dTDP-4-oxo-6-deoxy-D-glucose <=> dTDP-4-dehydro-beta-L-rhamnose (R06514, EC 5.1.3.13). Catalysed by dTDP-4-dehydrorhamnose 3,5-epimerase: rfbC (VFMJ11_0160).
Step 4: dTDP-4-dehydro-beta-L-rhamnose <=> dTDP-L-rhamnose. dTDP-L-rhamnose + NADP+ <=> dTDP-4-dehydro-beta-L-rhamnose + NADPH + H+ (R02777, EC 1.1.1.133). Catalysed by dTDP-4-dehydrorhamnose reductase: rfbD (VFMJ11_0159).

Glycogen biosynthesis, glucose-1P => glycogen/starch (module M00854, complete in this genome):
Step 1: D-Glucose 1-phosphate <=> UDP-glucose. UTP + D-Glucose 1-phosphate <=> Diphosphate + UDP-glucose (R00289, EC 2.7.7.9). Catalysed by UTP--glucose-1-phosphate uridylyltransferase: galU (VFMJ11_0333).
Step 2: UDP-glucose <=> Amylose. Reaction R00292. No gene is listed for this step.
Step 3: From the substrate of step 1: D-Glucose 1-phosphate <=> ADP-glucose. ATP + D-Glucose 1-phosphate <=> Diphosphate + ADP-glucose (R00948, EC 2.7.7.27). Catalysed by glucose-1-phosphate adenylyltransferase: glgC (VFMJ11_A0933).
Step 4: ADP-glucose <=> Amylose. ADP-glucose + Amylose <=> ADP + Amylose (R02421, EC 2.4.1.21). Catalysed by starch synthase: VFMJ11_A0932.
Step 5: Amylose <=> Starch (R02110, EC 2.4.1.18). Catalysed by 1,4-alpha-glucan branching enzyme: glgB (VFMJ11_A0935).

Lipoic acid biosynthesis, plants and bacteria, octanoyl-ACP => dihydrolipoyl-E2/H (module M00881, complete in this genome):
Step 1: Octanoyl-[acp] <=> [Lipoyl-carrier protein E2]-N6-octanoyl-L-lysine. Octanoyl-[acp] + Lipoyl-carrier protein E2 <=> [Lipoyl-carrier protein E2]-N6-octanoyl-L-lysine + Acyl-carrier protein (R12427, EC 2.3.1.181). Catalysed by lipoyl(octanoyl) transferase: lipB (VFMJ11_0762).
Step 2: [Lipoyl-carrier protein E2]-N6-octanoyl-L-lysine <=> Enzyme N6-(dihydrolipoyl)lysine. [Lipoyl-carrier protein E2]-N6-octanoyl-L-lysine + [Fe-S] cluster scaffold protein carrying a [4Fe-4S]2+ cluster + 2 S-Adenosyl-L-methionine + 2 Reduced [2Fe-2S] ferredoxin + 8 H+ <=> Enzyme N6-(dihydrolipoyl)lysine + [Fe-S] cluster scaffold protein + 2 Hydrogen sulfide + 4 Fe2+ + 2 L-Methionine + 2 5'-Deoxyadenosine + 2 Oxidized [2Fe-2S] ferredoxin (R12423, EC 2.8.1.8). Catalysed by lipoyl synthase: lipA (VFMJ11_0761).
Step 3: From the substrate of step 1: Octanoyl-[acp] <=> [Glycine cleavage system H]-N6-octanoyl-L-lysine. Octanoyl-[acp] + Glycine cleavage system H <=> [Glycine cleavage system H]-N6-octanoyl-L-lysine + Acyl-carrier protein (R12428, EC 2.3.1.181). Catalysed by lipoyl(octanoyl) transferase: lipB.
Step 4: [Glycine cleavage system H]-N6-octanoyl-L-lysine <=> Dihydrolipoylprotein. [Glycine cleavage system H]-N6-octanoyl-L-lysine + [Fe-S] cluster scaffold protein carrying a [4Fe-4S]2+ cluster + 2 S-Adenosyl-L-methionine + 2 Reduced [2Fe-2S] ferredoxin + 8 H+ <=> Dihydrolipoylprotein + [Fe-S] cluster scaffold protein + 2 Hydrogen sulfide + 4 Fe2+ + 2 L-Methionine + 2 5'-Deoxyadenosine + 2 Oxidized [2Fe-2S] ferredoxin (R12424, EC 2.8.1.8). Catalysed by lipoyl synthase: lipA.

Aerobactin biosynthesis, lysine => aerobactin (module M00918, complete in this genome):
Step 1: L-Lysine <=> N6-Hydroxy-L-lysine. L-Lysine + Oxygen + NADPH + H+ <=> N6-Hydroxy-L-lysine + NADP+ + H2O (R00448, EC 1.14.13.59). Catalysed by lysine N6-hydroxylase: VFMJ11_A0200.
Step 2: N6-Hydroxy-L-lysine <=> N6-Acetyl-N6-hydroxy-L-lysine. Acetyl-CoA + N6-Hydroxy-L-lysine <=> CoA + N6-Acetyl-N6-hydroxy-L-lysine (R03168, EC 2.3.1.102). Catalysed by acetyl CoA:N6-hydroxylysine acetyl transferase: VFMJ11_A0198.
Step 3: N6-Acetyl-N6-hydroxy-L-lysine + Citrate <=> N2-Citryl-N6-acetyl-N6-hydroxy-L-lysine. Citrate + N6-Acetyl-N6-hydroxy-L-lysine + ATP <=> N2-Citryl-N6-acetyl-N6-hydroxy-L-lysine + AMP + Diphosphate (R10090, EC 6.3.2.38). Catalysed by N2-citryl-N6-acetyl-N6-hydroxylysine synthase: VFMJ11_A0197.
Step 4: N2-Citryl-N6-acetyl-N6-hydroxy-L-lysine <=> Aerobactin. N2-Citryl-N6-acetyl-N6-hydroxy-L-lysine + N6-Acetyl-N6-hydroxy-L-lysine + ATP <=> Aerobactin + AMP + Diphosphate (R10091, EC 6.3.2.39). Catalysed by aerobactin synthase: VFMJ11_A0199.

Thiamine salvage pathway, HMP/HET => TMP (module M00899, complete in this genome):
Step 1: 5-(2-Hydroxyethyl)-4-methylthiazole <=> 4-Methyl-5-(2-phosphooxyethyl)thiazole. ATP + 5-(2-Hydroxyethyl)-4-methylthiazole <=> ADP + 4-Methyl-5-(2-phosphooxyethyl)thiazole (R04448, EC 2.7.1.50). Catalysed by hydroxyethylthiazole kinase: thiM (VFMJ11_A0359).
Step 2: New starting compound: 4-Amino-5-hydroxymethyl-2-methylpyrimidine <=> 4-Amino-2-methyl-5-(phosphooxymethyl)pyrimidine. ATP + 4-Amino-5-hydroxymethyl-2-methylpyrimidine <=> ADP + 4-Amino-2-methyl-5-(phosphooxymethyl)pyrimidine (R03471, EC 2.7.1.49). Catalysed by hydroxymethylpyrimidine/phosphomethylpyrimidine kinase: thiD.
Step 3: 4-Amino-2-methyl-5-(phosphooxymethyl)pyrimidine <=> 4-Amino-5-hydroxymethyl-2-methylpyrimidine diphosphate. Reaction R04509 (thiD), as in step 7 of module M00127.
Step 4: 4-Amino-5-hydroxymethyl-2-methylpyrimidine diphosphate + 4-Methyl-5-(2-phosphooxyethyl)thiazole <=> Thiamin monophosphate. 4-Amino-5-hydroxymethyl-2-methylpyrimidine diphosphate + 4-Methyl-5-(2-phosphooxyethyl)thiazole <=> Diphosphate + Thiamin monophosphate (R03223, EC 2.5.1.3). Catalysed by thiamine-phosphate pyrophosphorylase: thiE_2, thiE_1.

Serine biosynthesis, glycerate-3P => serine (module M00020, complete in this genome):
Step 1: 3-Phospho-D-glycerate <=> 3-Phosphonooxypyruvate. 3-Phospho-D-glycerate + NAD+ <=> 3-Phosphonooxypyruvate + NADH + H+ (R01513, EC 1.1.1.95). Catalysed by D-3-phosphoglycerate dehydrogenase / 2-oxoglutarate reductase: VFMJ11_2211.
Step 2: 3-Phosphonooxypyruvate <=> O-Phospho-L-serine. O-Phospho-L-serine + 2-Oxoglutarate <=> 3-Phosphonooxypyruvate + L-Glutamate (R04173, EC 2.6.1.52). Catalysed by phosphoserine aminotransferase: serC.
Step 3: O-Phospho-L-serine <=> L-Serine. O-Phospho-L-serine + H2O <=> L-Serine + Orthophosphate (R00582, EC 3.1.3.3). Catalysed by phosphoserine phosphatase: VFMJ11_0511.

Phenylalanine biosynthesis, chorismate => phenylpyruvate => phenylalanine (module M00024, complete in this genome):
Step 1: Chorismate <=> Prephenate (R01715, EC 5.4.99.5). Catalysed by chorismate mutase / prephenate dehydratase: VFMJ11_0573; chorismate mutase / prephenate dehydrogenase: VFMJ11_0566.
Step 2: Prephenate <=> Phenylpyruvate. Prephenate <=> Phenylpyruvate + H2O + CO2 (R01373, EC 4.2.1.51, 4.2.1.91). Catalysed by cyclohexadienyl dehydratase: VFMJ11_1348; chorismate mutase / prephenate dehydratase: VFMJ11_0573.
Step 3: Phenylpyruvate <=> L-Phenylalanine. L-Phenylalanine + 2-Oxoglutarate <=> Phenylpyruvate + L-Glutamate (R00694, EC 2.6.1.1, 2.6.1.57, 2.6.1.9). Catalysed by aspartate aminotransferase: VFMJ11_A0319; histidinol-phosphate aminotransferase: hisC; aromatic-amino-acid transaminase: VFMJ11_1581.

Tyrosine biosynthesis, chorismate => HPP => tyrosine (module M00025, complete in this genome):
Step 1: Chorismate <=> Prephenate. Reaction R01715 (VFMJ11_0573, VFMJ11_0566), as in step 1 of module M00024.
Step 2: Prephenate <=> 3-(4-Hydroxyphenyl)pyruvate. Prephenate + NAD+ <=> 3-(4-Hydroxyphenyl)pyruvate + CO2 + NADH + H+ (R01728, EC 1.3.1.12). Catalysed by chorismate mutase / prephenate dehydrogenase: VFMJ11_0566.
Step 3: 3-(4-Hydroxyphenyl)pyruvate <=> L-Tyrosine. L-Tyrosine + 2-Oxoglutarate <=> 3-(4-Hydroxyphenyl)pyruvate + L-Glutamate (R00734, EC 2.6.1.1, 2.6.1.57, 2.6.1.9). Catalysed by aspartate aminotransferase: VFMJ11_A0319; histidinol-phosphate aminotransferase: hisC; aromatic-amino-acid transaminase: VFMJ11_1581.

Proline biosynthesis, glutamate => proline (module M00015, complete in this genome):
Step 1: L-Glutamate <=> L-Glutamyl 5-phosphate. ATP + L-Glutamate <=> ADP + L-Glutamyl 5-phosphate (R00239, EC 2.7.2.11). Catalysed by glutamate 5-kinase: proB (VFMJ11_0759).
Step 2: L-Glutamyl 5-phosphate <=> L-Glutamate 5-semialdehyde. L-Glutamate 5-semialdehyde + Orthophosphate + NADP+ <=> L-Glutamyl 5-phosphate + NADPH + H+ (R03313, EC 1.2.1.41). Catalysed by glutamate-5-semialdehyde dehydrogenase: proA (VFMJ11_0760).
Step 3: L-Glutamate 5-semialdehyde <=> (S)-1-Pyrroline-5-carboxylate. L-Glutamate 5-semialdehyde <=> (S)-1-Pyrroline-5-carboxylate + H2O (R03314). Non-enzymatic.
Step 4: (S)-1-Pyrroline-5-carboxylate <=> L-Proline. L-Proline + NADP+ <=> (S)-1-Pyrroline-5-carboxylate + NADPH + H+ (R01251, EC 1.5.1.2). Catalysed by pyrroline-5-carboxylate reductase: proC (VFMJ11_0429).

Phosphatidylethanolamine (PE) biosynthesis, PA => PS => PE (module M00093, complete in this genome):
Step 1: Phosphatidate <=> CDP-diacylglycerol. CTP + Phosphatidate <=> Diphosphate + CDP-diacylglycerol (R01799, EC 2.7.7.41). Catalysed by phosphatidate cytidylyltransferase: cdsA (VFMJ11_2091).
Step 2: CDP-diacylglycerol <=> Phosphatidylserine. CDP-diacylglycerol + L-Serine <=> CMP + Phosphatidylserine (R01800, EC 2.7.8.8). Catalysed by CDP-diacylglycerol---serine O-phosphatidyltransferase: VFMJ11_2547.
Step 3: Phosphatidylserine <=> Phosphatidylethanolamine. Phosphatidylserine <=> Phosphatidylethanolamine + CO2 (R02055, EC 4.1.1.65). Catalysed by phosphatidylserine decarboxylase: psd (VFMJ11_2453).

Arginine biosynthesis, ornithine => arginine (module M00844, complete in this genome):
Step 1: Carbamoyl phosphate + L-Ornithine <=> L-Citrulline. Carbamoyl phosphate + L-Ornithine <=> Orthophosphate + L-Citrulline (R01398, EC 2.1.3.3). Catalysed by ornithine carbamoyltransferase: argF (VFMJ11_0397).
Step 2: L-Citrulline + L-Aspartate <=> N-(L-Arginino)succinate. ATP + L-Citrulline + L-Aspartate <=> AMP + Diphosphate + N-(L-Arginino)succinate (R01954, EC 6.3.4.5). Catalysed by argininosuccinate synthase: argG (VFMJ11_2416).
Step 3: N-(L-Arginino)succinate <=> L-Arginine + Fumarate. N-(L-Arginino)succinate <=> Fumarate + L-Arginine (R01086, EC 4.3.2.1). Catalysed by argininosuccinate lyase / amino-acid N-acetyltransferase: argH.

Cysteine biosynthesis, serine => cysteine (module M00021, complete in this genome):
Step 1: L-Serine <=> O-Acetyl-L-serine. L-Serine + Acetyl-CoA <=> O-Acetyl-L-serine + CoA (R00586, EC 2.3.1.30). Catalysed by serine O-acetyltransferase: VFMJ11_0182, VFMJ11_2468.
Step 2: O-Acetyl-L-serine + Hydrogen sulfide <=> L-Cysteine. O-Acetyl-L-serine + Hydrogen sulfide <=> L-Cysteine + Acetate (R00897, EC 2.5.1.47). Catalysed by cysteine synthase: VFMJ11_1682, cysK (VFMJ11_2028).

C10-C20 isoprenoid biosynthesis, bacteria (module M00364, complete in this genome):
Step 1: Dimethylallyl diphosphate + Isopentenyl diphosphate <=> Geranyl diphosphate. Dimethylallyl diphosphate + Isopentenyl diphosphate <=> Diphosphate + Geranyl diphosphate (R01658, EC 2.5.1.1). Catalysed by farnesyl diphosphate synthase: VFMJ11_0732.
Step 2: Geranyl diphosphate + Isopentenyl diphosphate <=> trans,trans-Farnesyl diphosphate. Geranyl diphosphate + Isopentenyl diphosphate <=> Diphosphate + trans,trans-Farnesyl diphosphate (R02003, EC 2.5.1.10). Catalysed by farnesyl diphosphate synthase: VFMJ11_0732.
Step 3: trans,trans-Farnesyl diphosphate + Isopentenyl diphosphate <=> Geranylgeranyl diphosphate. Reaction R02061. No gene is listed for this step.

Glutathione biosynthesis, glutamate => glutathione (module M00118, complete in this genome):
Step 1: L-Glutamate <=> gamma-L-Glutamyl-L-cysteine. ATP + L-Glutamate + L-Cysteine <=> ADP + Orthophosphate + gamma-L-Glutamyl-L-cysteine (R00894, EC 6.3.2.2). Catalysed by glutamate---cysteine ligase: gshA_1 (VFMJ11_0555), gshA_2 (VFMJ11_1027).
Step 2: gamma-L-Glutamyl-L-cysteine <=> Glutathione. ATP + gamma-L-Glutamyl-L-cysteine + Glycine <=> ADP + Orthophosphate + Glutathione (R00497, EC 6.3.2.3). Catalysed by glutathione synthase: gshB (VFMJ11_0435), VFMJ11_1030.

Phosphate acetyltransferase-acetate kinase pathway, acetyl-CoA => acetate (module M00579, complete in this genome):
Step 1: Acetyl-CoA <=> Acetyl phosphate. Acetyl-CoA + Orthophosphate <=> CoA + Acetyl phosphate (R00230, EC 2.3.1.8). Catalysed by phosphate acetyltransferase: VFMJ11_0874.
Step 2: Acetyl phosphate <=> Acetate. ATP + Acetate <=> ADP + Acetyl phosphate (R00315, EC 2.7.2.1). Catalysed by acetate kinase: ackA_1 (VFMJ11_0875), ackA_2 (VFMJ11_A0921).

Proline degradation, proline => glutamate (module M00970, complete in this genome):
Step 1: L-Proline <=> (S)-1-Pyrroline-5-carboxylate. L-Proline + Quinone <=> (S)-1-Pyrroline-5-carboxylate + Hydroquinone (R01253, EC 1.5.5.2). Catalysed by RHH-type transcriptional regulator, proline utilization regulon repressor / proline dehydrogenase / delta 1-pyrroline-5-carboxylate dehydrogenase: VFMJ11_A0958.
Step 2: (S)-1-Pyrroline-5-carboxylate <=> L-Glutamate 5-semialdehyde. L-Glutamate 5-semialdehyde <=> (S)-1-Pyrroline-5-carboxylate + H2O (R03314). Non-enzymatic.
Step 3: L-Glutamate 5-semialdehyde <=> L-Glutamate. L-Glutamate 5-semialdehyde + NADP+ + H2O <=> L-Glutamate + NADPH + H+ (R13148, EC 1.2.1.88). Catalysed by RHH-type transcriptional regulator, proline utilization regulon repressor / proline dehydrogenase / delta 1-pyrroline-5-carboxylate dehydrogenase: VFMJ11_A0958.

UDP-GlcA/GalA biosynthesis, UDP-Glc => UDP-GlcA => UDP-GalA (module M00999, complete in this genome):
Step 1: UDP-glucose <=> UDP-glucuronate. UDP-glucose + H2O + 2 NAD+ <=> UDP-glucuronate + 2 NADH + 2 H+ (R00286, EC 1.1.1.22). Catalysed by UDPglucose 6-dehydrogenase: VFMJ11_0190.
Step 2: UDP-glucuronate <=> UDP-D-galacturonate (R01385, EC 5.1.3.6). Catalysed by UDP-glucuronate 4-epimerase: VFMJ11_0184.

Reductive pentose phosphate cycle (Calvin cycle) (module M00165, partly present):
Step 1: CO2 + D-Ribulose 1,5-bisphosphate <=> 3-Phospho-D-glycerate. Reaction R00024. No gene is listed for this step.
Step 2: 3-Phospho-D-glycerate <=> 3-Phospho-D-glyceroyl phosphate. Reaction R01512 (pgk), as in step 4 of module M00003.
Step 3: 3-Phospho-D-glyceroyl phosphate <=> D-Glyceraldehyde 3-phosphate. Reaction R01061 (gap_1), as in step 5 of module M00003.
Step 4: D-Glyceraldehyde 3-phosphate <=> Glycerone phosphate. Reaction R01015 (tpiA), as in step 6 of module M00003.
Step 5: D-Glyceraldehyde 3-phosphate + Glycerone phosphate <=> D-Fructose 1,6-bisphosphate. Reaction R01068 (fbaA), as in step 7 of module M00003.
Step 6: D-Fructose 1,6-bisphosphate <=> D-Fructose 6-phosphate. Reaction R00762 (glpX, fbp), as in step 8 of module M00003.
Step 7: D-Fructose 6-phosphate + D-Glyceraldehyde 3-phosphate <=> D-Erythrose 4-phosphate + D-Xylulose 5-phosphate. Reaction R01067 (tkt_1, tkt_2), as in step 8 of module M00004.
Step 8: D-Erythrose 4-phosphate + Glycerone phosphate <=> Sedoheptulose 1,7-bisphosphate. Sedoheptulose 1,7-bisphosphate <=> Glycerone phosphate + D-Erythrose 4-phosphate (R01829, EC 4.1.2.13). Catalysed by fructose-bisphosphate aldolase, class II: fbaA.
Step 9: From the product of step 7: D-Erythrose 4-phosphate + D-Fructose 6-phosphate <=> Sedoheptulose 7-phosphate + D-Glyceraldehyde 3-phosphate. Reaction R08575 (tal), as in step 7 of module M00004.
Step 10: From the product of step 8: Sedoheptulose 1,7-bisphosphate <=> Sedoheptulose 7-phosphate. Reaction R01845. No gene is listed for this step.
Step 11: Sedoheptulose 7-phosphate + D-Glyceraldehyde 3-phosphate <=> D-Ribose 5-phosphate + D-Xylulose 5-phosphate. Reaction R01641 (tkt_1, tkt_2), as in step 6 of module M00004.
Step 12: D-Ribose 5-phosphate <=> D-Ribulose 5-phosphate. Reaction R01056 (rpiA), as in step 5 of module M00004.
Step 13: From the product of step 11: D-Xylulose 5-phosphate <=> D-Ribulose 5-phosphate. Reaction R01529 (rpe), as in step 4 of module M00004.
Step 14: D-Ribulose 5-phosphate <=> D-Ribulose 1,5-bisphosphate. ATP + D-Ribulose 5-phosphate <=> ADP + D-Ribulose 1,5-bisphosphate (R01523, EC 2.7.1.19). Catalysed by phosphoribulokinase: VFMJ11_0204.

Glycolysis (Embden-Meyerhof pathway), glucose => pyruvate (module M00001, partly present):
Step 1: alpha-D-Glucose <=> alpha-D-Glucose 6-phosphate. Reaction R01786 or R02189 or R09085. No gene is listed for this step.
Step 2: alpha-D-Glucose 6-phosphate <=> D-Fructose 6-phosphate. Reaction R13199 (pgi), as in step 9 of module M00004.
Step 3: D-Fructose 6-phosphate <=> D-Fructose 1,6-bisphosphate. ATP + D-Fructose 6-phosphate <=> ADP + D-Fructose 1,6-bisphosphate (R00756, EC 2.7.1.11). Catalysed by 6-phosphofructokinase 1: pfkA (VFMJ11_2462).
Step 4: D-Fructose 1,6-bisphosphate <=> Glycerone phosphate + D-Glyceraldehyde 3-phosphate. Reaction R01068 (fbaA), as in step 7 of module M00003.
Step 5: Glycerone phosphate <=> D-Glyceraldehyde 3-phosphate. Reaction R01015 (tpiA), as in step 6 of module M00003.
Step 6: D-Glyceraldehyde 3-phosphate <=> 3-Phospho-D-glyceroyl phosphate. Reaction R01061 (gap_1), as in step 5 of module M00003.
Step 7: 3-Phospho-D-glyceroyl phosphate <=> 3-Phospho-D-glycerate. Reaction R01512 (pgk), as in step 4 of module M00003.
Step 8: 3-Phospho-D-glycerate <=> 2-Phospho-D-glycerate. Reaction R01518 (gpmI), as in step 3 of module M00003.
Step 9: 2-Phospho-D-glycerate <=> Phosphoenolpyruvate. Reaction R00658 (eno), as in step 2 of module M00003.
Step 10: Phosphoenolpyruvate <=> Pyruvate. ATP + Pyruvate <=> ADP + Phosphoenolpyruvate (R00200, EC 2.7.1.40). Catalysed by pyruvate kinase: pyk_1 (VFMJ11_2370), pyk_2 (VFMJ11_A0541).

Reductive citrate cycle (Arnon-Buchanan cycle) (module M00173, partly present):
Step 1: Acetyl-CoA <=> Pyruvate. Reaction R01196 or R10866. No gene is listed for this step.
Step 2: Pyruvate <=> Phosphoenolpyruvate. ATP + Pyruvate + H2O <=> AMP + Phosphoenolpyruvate + Orthophosphate (R00199, EC 2.7.9.2). Catalysed by pyruvate, water dikinase: VFMJ11_1325.
Step 3: Phosphoenolpyruvate <=> Oxaloacetate. Orthophosphate + Oxaloacetate <=> H2O + Phosphoenolpyruvate + CO2 (R00345, EC 4.1.1.31). Catalysed by phosphoenolpyruvate carboxylase: ppc (VFMJ11_2420).
Step 4: Oxaloacetate <=> (S)-Malate. Reaction R00342 (mdh), as in step 10 of module M00009.
Step 5: (S)-Malate <=> Fumarate. Reaction R01082 (VFMJ11_1256, VFMJ11_A0089), as in step 9 of module M00009.
Step 6: Fumarate <=> Succinate. Reaction R02164 (sdhA, VFMJ11_0860, sdhC, sdhD, frdA, VFMJ11_2457, VFMJ11_2458, VFMJ11_2459), as in step 8 of module M00009.
Step 7: Succinate <=> Succinyl-CoA. Reaction R00405 (VFMJ11_0864, VFMJ11_0863), as in step 7 of module M00009.
Step 8: Succinyl-CoA <=> 2-Oxoglutarate. Reaction R01197. No gene is listed for this step.
Step 9: 2-Oxoglutarate <=> Isocitrate. Reaction R00267 (VFMJ11_1902), as in step 3 of module M00009.
Step 10: Isocitrate <=> cis-Aconitate. Reaction R01900 (acnB), as in step 2 of module M00009.
Step 11: cis-Aconitate <=> Citrate. Reaction R01325 (acnB), as in step 2 of module M00009.
Step 12: Citrate <=> (3S)-Citryl-CoA. Reaction R01322. No gene is listed for this step.
Step 13: (3S)-Citryl-CoA <=> Oxaloacetate + Acetyl-CoA. Reaction R00354. No gene is listed for this step.

Riboflavin biosynthesis, plants and bacteria, GTP => riboflavin/FMN/FAD (module M00125, partly present):
Step 1: GTP <=> 2,5-Diamino-6-(5-phospho-D-ribosylamino)pyrimidin-4(3H)-one. GTP + 4 H2O <=> Formate + 2,5-Diamino-6-(5-phospho-D-ribosylamino)pyrimidin-4(3H)-one + 2 Orthophosphate (R00425, EC 3.5.4.25). Catalysed by GTP cyclohydrolase II: VFMJ11_1267; 3,4-dihydroxy 2-butanone 4-phosphate synthase / GTP cyclohydrolase II: ribBA (VFMJ11_0722).
Step 2: 2,5-Diamino-6-(5-phospho-D-ribosylamino)pyrimidin-4(3H)-one <=> 5-Amino-6-(5'-phosphoribosylamino)uracil. 2,5-Diamino-6-(5-phospho-D-ribosylamino)pyrimidin-4(3H)-one + H2O <=> 5-Amino-6-(5'-phosphoribosylamino)uracil + Ammonia (R03459, EC 3.5.4.26). Catalysed by diaminohydroxyphosphoribosylaminopyrimidine deaminase / 5-amino-6-(5-phosphoribosylamino)uracil reductase: ribD (VFMJ11_0720).
Step 3: 5-Amino-6-(5'-phosphoribosylamino)uracil <=> 5-Amino-6-(5'-phospho-D-ribitylamino)uracil. 5-Amino-6-(5'-phospho-D-ribitylamino)uracil + NADP+ <=> 5-Amino-6-(5'-phosphoribosylamino)uracil + NADPH + H+ (R03458, EC 1.1.1.193). Catalysed by diaminohydroxyphosphoribosylaminopyrimidine deaminase / 5-amino-6-(5-phosphoribosylamino)uracil reductase: ribD.
Step 4: 5-Amino-6-(5'-phospho-D-ribitylamino)uracil <=> 5-Amino-6-(1-D-ribitylamino)uracil. Reaction R07280. No gene is listed for this step.
Step 5: New starting compound: D-Ribulose 5-phosphate <=> L-3,4-Dihydroxybutan-2-one 4-phosphate. D-Ribulose 5-phosphate <=> L-3,4-Dihydroxybutan-2-one 4-phosphate + Formate (R07281, EC 4.1.99.12). Catalysed by 3,4-dihydroxy 2-butanone 4-phosphate synthase / GTP cyclohydrolase II: ribBA.
Step 6: 5-Amino-6-(1-D-ribitylamino)uracil + L-3,4-Dihydroxybutan-2-one 4-phosphate <=> 6,7-Dimethyl-8-(D-ribityl)lumazine. 5-Amino-6-(1-D-ribitylamino)uracil + L-3,4-Dihydroxybutan-2-one 4-phosphate <=> 6,7-Dimethyl-8-(D-ribityl)lumazine + 2 H2O + Orthophosphate (R04457, EC 2.5.1.78). Catalysed by 6,7-dimethyl-8-ribityllumazine synthase: ribH (VFMJ11_0723).
Step 7: 6,7-Dimethyl-8-(D-ribityl)lumazine <=> Riboflavin. 2 6,7-Dimethyl-8-(D-ribityl)lumazine <=> Riboflavin + 5-Amino-6-(1-D-ribitylamino)uracil (R00066, EC 2.5.1.9). Catalysed by riboflavin synthase: ribE_1 (VFMJ11_0721), ribE_2 (VFMJ11_1506).
Step 8: Riboflavin <=> FMN. ATP + Riboflavin <=> ADP + FMN (R00549, EC 2.7.1.26). Catalysed by riboflavin kinase / FMN adenylyltransferase: ribF (VFMJ11_0465).
Step 9: FMN <=> FAD. ATP + FMN <=> Diphosphate + FAD (R00161, EC 2.7.7.2). Catalysed by riboflavin kinase / FMN adenylyltransferase: ribF.

Pimeloyl-ACP biosynthesis, BioC-BioH pathway, malonyl-ACP => pimeloyl-ACP (module M00572, partly present):
Step 1: Malonyl-[acyl-carrier protein] <=> Malonyl-[acp] methyl ester. S-Adenosyl-L-methionine + Malonyl-[acyl-carrier protein] <=> S-Adenosyl-L-homocysteine + Malonyl-[acp] methyl ester (R09543, EC 2.1.1.197). Catalysed by malonyl-CoA O-methyltransferase: bioC (VFMJ11_A0868).
Step 2: Malonyl-[acp] methyl ester <=> 3-Ketoglutaryl-[acp] methyl ester. Malonyl-[acp] methyl ester + Malonyl-[acyl-carrier protein] <=> 3-Ketoglutaryl-[acp] methyl ester + CO2 + Acyl-carrier protein (R10115, EC 2.3.1.179, 2.3.1.41). Catalysed by 3-oxoacyl-[acyl-carrier-protein] synthase I: VFMJ11_0895, VFMJ11_1826; 3-oxoacyl-[acyl-carrier-protein] synthase II: VFMJ11_0898, fabF.
Step 3: 3-Ketoglutaryl-[acp] methyl ester <=> 3-Hydroxyglutaryl-[acp] methyl ester. 3-Ketoglutaryl-[acp] methyl ester + NADPH + H+ <=> 3-Hydroxyglutaryl-[acp] methyl ester + NADP+ (R10116, EC 1.1.1.100). Catalysed by 3-oxoacyl-[acyl-carrier protein] reductase: VFMJ11_0897, fabG.
